B_producta (DriesClose/Validation-PaRMMoSaHN): L-phenylalanine biosynthesis III (cytosolic, plants)
Organism: an organism or community that the file does not name
6 reactions and 3 genes.

1. L-arogenate hydro-lyase (decarboxylating; L-phenylalanine-forming), EC 4.2.1.51
   H+ + Pretyrosine => H2O + CO2 + L-Phenylalanine  (cytosol)
   Genes: OCPOBL_04885

2. L-Phenylalanine:2-oxoglutarate aminotransferase, EC 2.6.1.1, 2.6.1.57, 2.6.1.27
   2-Oxoglutarate + L-Phenylalanine <=> L-Glutamate + Phenylpyruvate  (cytosol)
   Genes: OCPOBL_02380 or OCPOBL_04985

3. L-Tyrosine:2-oxoglutarate aminotransferase, EC 2.6.1.1
   2-Oxoglutarate + L-Tyrosine <=> L-Glutamate + p-hydroxyphenylpyruvate  (cytosol)
   Genes: OCPOBL_02380 or OCPOBL_04985

4. 2-keto-4-methylthiobutyrate transamination, EC 2.6.1.57
   L-Glutamate + 4-methylthio 2-oxobutyrate <=> 2-Oxoglutarate + L-Methionine  (cytosol)
   Genes: OCPOBL_04985

5. L-arogenate:2-oxoglutarate aminotransferase, EC 2.6.1.78
   Oxaloacetate + Pretyrosine <=> L-Aspartate + Prephenate  (cytosol)
   Genes: OCPOBL_04985

6. prephenate hydro-lyase (decarboxylating; phenylpyruvate-forming), EC 4.2.1.51
   H+ + Prephenate => H2O + CO2 + Phenylpyruvate  (cytosol)
   Genes: OCPOBL_04885

Genes: OCPOBL_04885, OCPOBL_02380, OCPOBL_04985